Tyrosine metabolism in Staphylococcus aureus subsp aureus 21195
Subsystem of AGORA2 Staphylococcus aureus subsp aureus 21195, a genome-scale metabolic model of Staphylococcus aureus subsp aureus 21195, version 2.01. It holds 3 reactions and 5 genes.

- NAD+ + Prephenate -> 3-(4-hydroxyphenyl)pyruvate + CO2 + NADH in the cytosol. prephenate dehydrogenase (EC 1.3.1.12), encoded by 904728.3.1424_15.peg.
- 2-Oxoglutarate + L-tyrosine <-> 3-(4-hydroxyphenyl)pyruvate + L-glutamate in the cytosol. Tyrosine Transaminase (EC 2.6.1.1, 2.6.1.5, 2.6.1.57, 2.6.1.9), encoded by 904728.3.1804_21.peg or 904728.3.351_17.peg or 904728.3.88_21.peg.
- NADP+ + Prephenate -> 3-(4-hydroxyphenyl)pyruvate + CO2 + NADPH in the cytosol. PrephenateNADP+ oxidoreductase(decarboxylating) (EC 1.3.1.13), encoded by SA21195_RS11215.